blankName (saracardoso/Metabolic_Models): Exchange/demand reactions
Organism: Homo sapiens
1497 reactions.

1. Transport of Myo-Inositol 1-Phosphate, Proton Symport (MAR10389)
   H+ [extracellular] + inositol-1-phosphate [extracellular] → H+ [cytosol] + inositol-1-phosphate [cytosol]
   Evidence: PMID 8145081 Closed in the default model.

Boundary reactions, extracellular, both ways: benzo[a]pyrene; naphthalene; aflatoxin B1; trichloroethene; bromobenzene; 7,12-dimethylbenz[a]anthracene; 4-(n-nitrosomethylamino)-1-(3-pyridyl)-1-butanone; 1-nitronaphthalene; 1,1-dichloroethylene; 1,2-dibromoethane; TAG-extraction; propanoate; butyrate; valeric acid; hexanoic acid; octanoic acid; nonanoic acid; decanoic acid; glucose; linoleate; linolenate; phytanic acid; histidine; isoleucine; leucine; lysine; methionine; phenylalanine; threonine; tryptophan; valine; H2O; O2; VLDL; HDL; LDL; chylomicron remnant; VLDL remnant; HDL remnant; LDL remnant; CO2; alanine; asparagine; glutamine; tyrosine; cysteine; arginine; glycine; proline; serine; aspartate; glutamate; Pi; NH3; sulfate; urate; Fe2+; HCO3-; H+; choline; ethanolamine; glycerol; acetate; ornithine; sulfite; methylimidazoleacetic acid; 4-aminobutyrate; dopamine; noradrenaline; 5-hydroxy-L-tryptophan; adrenaline; Fe3+; D-aspartate; D-alanine; ethanol; 5-formyl-THF; H2S; 1-methylnicotinamide; thiamin-PPP; heme; biotin; biocytin; keratan sulfate I; keratan sulfate I, degradation product 1; keratan sulfate II (core 2-linked); keratan sulfate II (core 4-linked); chondroitin sulfate C (GalNAc6S-GlcA) proteoglycan; chondroitin sulfate D (GlcNAc6S-GlcA2S) proteoglycan; chondroitin sulfate E (GalNAc4,6diS-GlcA) proteoglycan; hyaluronate; de-Fuc form of PA6; PA6; n2m2nmasn; sialyl-Tn antigen; disialyl-T antigen; estradiol-17beta 3-glucuronide; sarcosine; acetoacetate; pyruvate; (R)-3-hydroxybutanoate; L-lactate; D-lactate; mannose; xylitol; fructose; galactose; ADP-ribose; nicotinate; riboflavin; pyridoxine; pantothenate; folate; retinol; iodide; nitrite; chloride; alpha-tocopherol; alpha-tocotrienol; gamma-tocopherol; gamma-tocotrienol; ITP; dITP; ascorbate; thiamin; hydrogen-cyanide; homoserine; leukotriene F4; oxalate; lipoic acid; glucosamine; selenate; 2-acetyl-1-alkyl-sn-glycero-3-phosphocholine; citrulline; D-xylose; glycophosphatidylinositol-(GPI)-anchored-protein-precursor; 10-formyl-THF; 10-formyl-THF-glu(7); 13-cis-retinoyl-glucuronide; 24R,25-dihyoxyvitamin D2; 25-hydroxyvitamin D2; calcidiol; 2-hydroxybutyrate; 2-methylcitrate; 3,4-dihydroxyphenylethyleneglycol; L-dopa; cGMP; L-3-amino-isobutanoate; D-3-amino-isobutanoate; 4-hydroxy-debrisoquine; 4-hydroxyphenylacetate.

Boundary reactions, extracellular, both ways: isocaproic-aldehyde; 4-pyridoxate; 5-alpha-dihydrotestosterone; 5alpha-dihydrotestosterone-glucuronide; 5-hydroxy-omeprazole; 5-methyl-THF; heptaglutamyl-folate(DHF); heptaglutamyl-folate(THF); L-arabitol; acetaldehyde; acetone; type III A glycolipid; type IIIAb; 3,8-LD1; disialylgalactosylgloboside; adenine; adenosine; ADP; ADP-ribose-2-phosphate; etiocholan-3alpha-ol-17-one 3-glucuronide; AKG; beta-alanine; aldosterone; AMP; androsterone; androsterone-glucuronide; antipyrine; 20alpha-hydroxy-4-pregnen-3-one; aquacob(III)alamin; L-arabinose; bilirubin-bisglucuronoside; bilirubin; cAMP; beta-carotene; (-)-trans-carveol; cys-gly; cholate; glycocholate; taurocholate; glycochenodeoxycholate; taurochenodeoxycholate; cholesterol; citrate; CMP; CO; creatine; cytosine; L-carnitine; cortisol; corticosterone; cytidine; deoxycytidine; debrisoquin; deoxyguanosine; dehydroascorbic acid; dehydroepiandrosterone sulfate; dihydrofolate; deoxyinosine; edaravone; dopamine-3-O-sulfate; deoxyuridine; aflatoxin B1-exo-8,9-epoxide; estradiol-17beta; 16-glucuronide-estriol; estrone-glucuronide; estrone 3-sulfate; formate; IV3NeuAc,III3Fuc-nLc4Cer; IV3Neu5Ac,III4Fuc-Lc4Cer; fucfucfucgalacglc13galacglcgal14acglcgalgluside heparan sulfate; 6-deoxy-L-galactose; gal-glcnac-gal-globoside; galgalfucfucgalacglcgalacglcgal14acglcgalgluside heparan sulfate; galgalgalthcrm heparan sulfate; globoside; GD1beta; (5-L-glutamyl)-L-amino acid; GDP; betaine; glycerate; GMP; GQ1b; GQ1balpha; guanosine; GT1a; GSSG; GSH; GTP; guanine; H2O2; 4-hydroxy-17beta-estradiol; hypoxanthine; IMP; inositol; inosine; cystine; leukotriene B4; leukotriene C4; LTD4; leukotriene E4; limonene; methanol; L-metanephrine; 3-mercaptolactate-cysteine-disulfide; methylglyoxal; NAD+; NADP+; nicotinamide; NO; norepinephrine sulfate; O2-; 9-O-acetylated-GD3; 9-O-acetylated-GT3; omeprazole; (1R,2S)-naphthalene 1,2-oxide; [protein]-L-lysine; phenylacetylglutamine; progesterone; prostaglandin D2; prostaglandin E1; prostaglandin E2; prostaglandin F2alpha; pyridoxamine; pyridoxal; ribitol; retinoate; retinoyl-glucuronide; ribose; (S)-3-sulfolactate; sphinganine-1-phosphate; sphingosine-1-phosphate; serotonin; succinate; sucrose; D-tagatose; taurine; thiocyanate; THF; thymine; thymidine; thyroxine; triiodothyronine; testosterone; testosterone glucuronide; thiosulfate; thromboxane A2; UDP; UMP; uracil; urea.

Boundary reactions, extracellular, both ways: uridine; UTP; vitamin D2; vitamin D3; 19-hydroxytestosterone; galactosylglycerol; maltodecaose; XTP; estriol; etiocholanolone; D-ornithine; D-arginine; ADP-glucose; ADP-mannose; creatinine; glucose-1,6-bisphosphate; hyodeoxycholate; L-iduronic acid; agmatine; D-glucitol; G00022; G00032; G00086; N-acetyl-D-mannosamine; orotate; pyridoxal-phosphate; xanthurenate; homovanillate; G00040; G00079; V3(NeuAc)2-Gb5Cer; n5m2masn; coproporphyrin I; coproporphyrin III; gpi_sig; dgpi_prot heparan sulfate; dem2emgacpail_prot heparan sulfate; 3-deoxy-D-glycero-D-galacto-2-nonulosonic acid; mem2emgacpail_prot heparan sulfate; m3gacpail_prot heparan sulfate; spermine; dolichol; glycogen; adrenic acid; eicosanoate; arachidonate; ATP; DPA; DHA; 1,2-diacylglycerol-LD-TAG pool; (4Z,7Z,10Z,13Z,16Z)-DPA; dihomo-gamma-linolenate; omega-3-arachidonic acid; elaidate; Leb Glycolipid; (S)-Glycerate; palmitate; palmitolate; cerotic acid; histamine; margaric acid; lignocerate; (6Z,9Z)-octadecadienoic acid; gamma-linolenate; 1-acylglycerol-3P pool; nervonic acid; stearate; oleate; PC-LD pool; PG-CL pool; Phytanate; PS-LD pool; pentadecylic acid; retinyl-ester; stearidonic acid; (6Z,9Z,12Z,15Z,18Z,21Z)-THA; (9Z,12Z,15Z,18Z,21Z)-TPA; (6Z,9Z,12Z,15Z,18Z)-TPA; (9Z,12Z,15Z,18Z)-TTA; EPA; myristic acid; cis-vaccenic acid; cholesterol-ester pool; CTP; dGMP; dGTP; glycerone; DHAP; FAD; formaldehyde; glucose-1-phosphate; 3-keto-beta-D-galactose; lactose-6-phosphate; 3-ketolactose; uroporphyrinogen I; coproporphyrinogen I; GM1; PRPP; UDP-glucose; CDP; antitrypsin; apoA1; prothrombin; chitobiose; Chenodeoxycholate; taurolithocholate; glycolithocholate; tauroursodeoxycholate; glycoursodeoxycholate; sulfochenodeoxycholate; lithocholate; ursodeoxycholate; sulfoglycolithocholate; prostaglandin A1; prostaglandin A2; prostaglandin B2; prostaglandin E3; prostaglandin F1alpha; Cyanosulfurous Acid Anion; Cyanate; 2,3-cyclic-UMP; 3-UMP; hypochlorite; nitryl-chloride; gamma-CEHC-glucuronide; gamma-carboxyethyl-hydroxychroman; ceramide pool; hepoxilin A3; 3-Hydroxy Butyryl Carnitine; 3-Hydroxydodecanoylcarnitine; 3-Hydroxydecanoylcarnitine; 3-Hydroxyhexadecenoylcarnitine; 3-Hydroxyhexadecanoylcarnitine; 3-Hydroxy-Isovaleryl Carnitine; 3-Hydroxyoctadecadienoylcarnitine; 3-Hydroxyoctadecanoyl Carnitine; 3-Hydroxy-Tetradecanoyl Carnitine; 3-Hydroxy Tetradecenoyl-7-Carnitine; 3-Hydroxy Trans7,10-Hexadecadienoyl Carnitine; 3-Hydroxy Trans5,8Tetradecadienoyl Carnitine; Decanoyl Carnitine; Dodecanedioyl Carnitine; Hexadecanedioic Acid Mono-L-Carnitine Ester; Malonyl Carnitine; O-butanoylcarnitine; Tiglyl Carnitine; Glutaryl Carnitine; Hexanoyl Carnitine; Adipoyl Carnitine; L-octanoylcarnitine.

Boundary reactions, extracellular, both ways: Suberyl Carnitine; Lauroyl Carnitine; cis-erucic acid; behenic acid; Docosanedioicacid; Isovaleryl Carnitine; Tetradecadienoyl Carnitine; trans-4-hydroxy-L-proline; carnosine; 3alpha,12alpha-dihydroxy-5beta-cholanate; Glycylsarcosine; Leucylleucine; taurodeoxycholate; FMN; ubiquinone; ubiquinol; 4-hydroxyphenylpyruvate; 3-methyl-2-oxobutyrate; 2-oxo-3-methylvalerate; 4-methyl-2-oxopentanoate; 5-methylthioadenosine; 5-oxoproline; SAH; anthranilate; 2-phospho-D-glycerate; 5-hydroxyindoleacetate; phosphocholine; L-cystathionine; dimethylglycine; ethanolamine-phosphate; sn-glycerol-3-PC; glyceraldehyde; guanidinoacetate; homocysteine; isocitrate; 4-hydroxy-2-quinolinecarboxylic acid; L-2-aminoadipate; kynurenine; PEP; quinolinate; xanthosine-5-phosphate; xanthosine; 3-phospho-D-glycerate; 3-hydroxyanthranilate; 3-hydroxy-L-kynurenine; sn-glycerol-3-phosphate; argininosuccinate; O-acetylcarnitine; O-propanoylcarnitine; octadecenoylcarnitine(5); stearoylcarnitine; L-palmitoylcarnitine; 8,9-EET; 12(S)-HPETE; 15(S)-HPETE; 15-Keto-Prostaglandin F2A; 4-hydroxyphenyllactate; 3-hydroxyisobutyrate; hydracrylate; 3-(3-Hydroxy-Phenyl)Propionate Hydroxy Derivative Glucuronide; 3-Methylhistidine; 4-acetamidobutanoate; gamma-butyrobetaine; 5,6-Dihydrouracil; provitamin D3; Acetyl-Glycine; N-acetylornithine; Adipic Acid; SAM; biliverdin; (S)-2-aminobutanoate; 13(S)-HPODE; 5(S)-HETE; prostaglandin J2; lipoxin A4; anandamide; 5,6-EET; 11,12-EET; 14,15-EET; 9(10)-EpOME; 12(13)-EpOME; 6-oxo-prostaglandin F1alpha; N-acetyl-L-alanine; beta-hydroxy-beta-methylbutyrate; 3-O-methyldopa; 6-trans-LTB4; 15(S)-HETrE; 15-deoxy-PGD2; androsterone sulfate; 15(S)-HEPE; leukotriene B5; 14,15-DiHETE; cortisone; Dodecanedioic Acid; N-formimino-L-glutamate; methylmalonate; Hexadecanediocacid; homogentisate; Homocitrulline; hexanoyl-CoA; L-pipecolate; (R)-mevalonate; L-hydroxylysine; Sebacicacid; Suberic Acid; Cia-5,8, Tetradecadienoic Acid; N6,N6,N6-trimethyl-L-lysine; tetradecenoylcarnitine(5); thromboxane B2; urocanate; 10-HETE; 3-(3-Hydroxy-Phenyl)Propionate; 3-methoxytyramine; 5-aminolevulinate; D-Arabitol; N-acetyl-L-glutamate; allantoin; cis-gondoic acid; lauric acid; glycolate; L-cysteate; phenylacetate; 3-phosphoserine; (9E)-tetradecenoic acid; hippurate; benzoate; P-Cresol; P-Cresol Sulfate; normetanephrine; 16alpha-hydroxyestrone; retinal; maltotetraose; L-Prolinylglycine; dihydrobiopterin; tetrahydrobiopterin; SM pool; L-Homocystine; F1alpha; N-acetylgalactosamine; N-acetylneuraminate; creatine-phosphate; azelaic acid; O-methylhippurate; glycogenin G4G4; 3alpha,7alpha-dihydroxy-5beta-cholestanate; 3alpha,7alpha,12alpha-trihydroxy-5beta-cholestanate; 7alpha-hydroxycholest-4-en-3-one; 7alpha,12alpha-dihydroxycholest-4-en-3-one; 7-Ketolithocholate; 2-oxobutyrate.

Boundary reactions, extracellular, both ways: D-gluconic acid; fumarate; Glycylleucine; Glycylproline; malate; PPi; indoleacetate; NH4+; galactitol; D-glucarate; glucuronate; putrescine; spermidine; xanthine; 4-hydroxybenzoate; 3,4-dihydroxyphenylacetate; phenylpyruvate; tyramine; 2-hydroxyphenylacetate; lanosterol; vanillylmandelate; glyoxalate; isovalerylglycine; Succinylacetone; 2-Hydroxy-3-Methyl-Valerate; 2-Hydroxy-Isovalerate; 2-Methyl-3-Hydroxy-Valerate; 3-Hydroxy-3-Methyl-Glutarate; 3-Hydroxy-Glutarate; 3-Hydroxy-Adipate; 3-Hydroxy-Sebacic Acid; 3-Hydoxy-Suberic Acid; 4-Hydroxy-Butyrate; 7Z,10Z-Hexadecadienoic Acid; (Z,Z,Z)-7,10,13-Hexadecatrienoic Acid; Trans-Delta-2-Heptadecanoic Acid; 5,8,11,14,17-Eicosapentenoic Acid; N-acetyl-L-cysteine; 4-coumarate; 15(R)-HEPE; ecgonine-methyl ester; 12-hydroxy-arachidonate; 18-hydroxy-arachidonate; squalene; 5-guanidino-2-oxopentanoate; 4-androstene-3,17-dione; dehydroepiandrosterone; 16alpha-hydroxydehydroepiandrosterone; 5alpha-androstane-3,17-dione; 5alpha-androstane-3alpha,17beta-diol; estrone; 2-hydroxyestrone; 2-hydroxyestradiol-17beta; 2-methoxyestrone; 2-methoxyestradiol-17beta; 21-hydroxyallopregnanolone; 11-deoxycortisol; 11-deoxycorticosterone; pregnenolone; allopregnanolone; 17alpha-hydroxyprogesterone; 17alpha-hydroxypregnenolone; 5alpha-pregnane-3,20-dione; pregnenolone sulfate; 17alpha-hydroxypregnenolone sulfate; 24-hydroxycholesterol; 26-hydroxycholesterol; 25-hydroxycholesterol; desmosterol; cholesterol-sulfate; 3-iodo-L-tyrosine; 3,5-diiodo-L-tyrosine; 13-cis-retinoate; 9-cis-retinoate; 2,5-dihydroxybenzoate; 3,4-dihydroxymandelate; formyl-N-acetyl-5-methoxykynurenamine; peroxynitrite; (18R)-HEPE; 5(S)-HEPE; 5,15-DiHETE; 15-deoxy-prostaglandin J2; 11-dehydro-thromboxane B2; 4-hydroxy-2-nonenal; homocysteine-thiolactone; gamma-glutamyl-cysteine; N8-acetylspermidine; 5-methoxytryptophol; melatonin; 6-hydroxymelatonin; picolinic acid; N-methylsalsolinol; salsolinol; uroporphyrin I; N-methylhistamine; porphobilinogen; 1,3-diaminopropane; methylamine; propane-1,2-diol; L-xylulose; D-xylulose; malonic-dialdehyde; sphingosine; hexadecenoylcarnitine(9); imidazole-4-acetate; 5-hydroxytryptophol; 5,10-methylene-THF; protoporphyrin; aminoacetone; quinonoid dihydrobiopterin; sphinganine; selenomethionine; N1-acetylspermidine; calcitriol; pristanic acid; 12,13-hydroxyoctadec-9(z)-enoate; 9,10-hydroxyoctadec-12(Z)-enoate; fructose-1,6-bisphosphate; cocaine; 5-amino-2-oxopentanoic acid; apoC1; apoE; Dopamine 4-O-Sulphate; Dopamine-4-O-Glucuronide; Dopamine-3-O-Glucuronide; 4-S-Glutathionyl-5,6-Dihydroxyindoline; 5-S-glutathionyl-dopamine; 1,2-dehydrosalsolinol; GD3; glucosylceramide pool; GM3; CMP-N-acetylneuraminate; 3,4-Dihydroxyphenylethanol; PI pool; 12(S)-HHT; 5-S-glutathionyl-L-dopa; 5-S-Cysteinylglycine Dopa; Ganglioside Gm1; NADH; Ursodeoxycholic acid 3-sulfate; 12-HT or M-VI, 12-hydroxy tacrolimus; 1,4-Dihydroxy-midazolam; 2-hydroxy-atorvastatin-lactone-glucuronide; 3'-S-hydroxy-pravastatin; 3'-S-hydroxy-pravastatin-tetranor; 4-hydroxy-atorvastatin-lactone / para-hydroxy-atorvastatin lactone; 6'-beta-hydroxy-lovastatin lactone form; 6'-exomethylene-lovastatin-acid form; 6'-exomethylene-lovastatin lactone form; acetaminophen/paracetamol.

Boundary reactions, extracellular, both ways: allopurinol; AM19 (cyclosporine); AM9 (cyclosporine); atorvastatin-lactone; cyclosporine; deoxy-fluvastatin-dinor; desacyl dehydro-pravastatin; fluvastatin; ibuprofen-R; ibuprofen-S; 3'-hydroxy-iso-delta-4',5'-hydroxy acid form of lovastatin; lovastatin lactone form; Midazolam; Nitropyridine metabolite of nifedipine; hydroxy metabolite of nifedipine; oxypurinol; pravastatin; sulphate-conjugate-acetaminophen; Tacrolimus; 2-arachidonoylglycerol; TAG-chylomicron pool; fatty acid-chylomicron pool; fatty acid-VLDL pool; (10Z)-heptadecenoic acid; (11Z,14Z,17Z)-eicosatrienoic acid; (13Z)-eicosenoic acid; (13Z)-octadecenoic acid; (13Z,16Z)-docosadienoic acid; (7Z)-octadecenoic acid; (7Z)-tetradecenoic acid; 10,13,16,19-docosatetraenoic acid; 10,13,16-docosatriynoic acid; 12,15,18,21-tetracosatetraenoic acid; 13,16,19-docosatrienoic acid; 7-palmitoleic acid; 9-eicosenoic acid; 9-heptadecylenic acid; cis-cetoleic acid; henicosanoic acid; mead acid; nonadecylic acid; physeteric acid; tricosanoic acid; tridecylic acid; ximenic acid; bile-PC pool; retinyl palmitate; biomass; chenodiol; LacCer pool; steroids; xenobiotics; arachidonate derivatives; dehydrocholic acid; omega-muricholic acid; taurohyocholic acid; glycohyocholic acid; glycohyodeoxycholic acid; glycodehydrocholic acid; hyocholic acid; tauro-omega-muricholic acid; taurodehydrocholic acid.

Boundary reactions, extracellular, closed by default: chylomicron; SMCFA-blood-pool; heptylic acid; undecylic acid; NEFA blood pool in; NEFA blood pool out; phospholipids extracellular pool; PNP; lactose; thiamin-P; dihydroneopterin; heparan sulfate proteoglycan; chondroitin sulfate A (GalNAc4S-GlcA) proteoglycan; chondroitin sulfate B - dermatan sulfate (IdoA2S-GalNAc4S) proteoglycan; hyaluronan biosynthesis, precursor 1; LPL; chitin-component; 1-organyl-2-lyso-sn-glycero-3-phosphocholine; 10-formyl-THF-glu(5); 10-formyl-THF-glu(6); fatty acid pool; (24R)-24,25-dihydroxycalciol; 4-nitrocatechol; 4-hydroxy-tolbutamide; 4-nitrophenyl-sulfate; 5alpha-dihydrotestosterone-sulfate; pentaglutamyl-folate(DHF); pentaglutamyl-folate(THF); hexaglutamyl-folate(DHF); 6beta-hydroxytestosterone; hexaglutamyl-folate(THF); N-acetylglucosamine; acetylcholine; sialyl(1,3)-sialyl(2,6)-galactosylgloboside; sialyl(2,3)-sialyl(2,6)-galactosylgloboside; VI3NeuAc-nLc6Cer; 1-alkyl-2-lysoglycerol-3-phosphocholine; alpha-pinene-oxide; (+)-alpha-pinene; bilirubin-monoglucuronoside; coumarin; deoxyadenosine; digalactosylceramidesulfate; 2,6-dimethylheptanoyl-carnitine; deoxyribose; ebastine; hydroxylated-ebastine; III3Fuc-nLc6Cer; glycolipid; fucacgalfucgalacglcgalgluside heparan sulfate; fucfuc132galacglcgal14acglcgalgluside heparan sulfate; fucfucfucgalacglcgal14acglcgalgluside heparan sulfate; lacto-N-fucopentaosyl-III-ceramide; fucgalfucgalacglcgalgluside heparan sulfate; fucosyl-galactosylgloboside; galfuc12gal14acglcgalgluside heparan sulfate; galfucgalacglcgal14acglcgalgluside heparan sulfate; GD1c; GP1c; GP1calpha; umbelliferone; 6-hydroxypaclitaxel; IDP; leukotriene A4; maltose; maltotriose; nifedipine; hydroxy-nifedipine; hydroxide; perillyl alcohol; sphingosylphosphorylcholine; starch structure 1; starch structure 2; paclitaxel; tolbutamide; trehalose; 3,5,3-triiodothyronine-4-sulfate; testosterone sulfate; tyramine-O-sulfate; 12-hydroxydodecanoic acid; 14-hydroxytetradecanoic acid; 16-hydroxyhexadecanoic acid; phenylacetylglycine; itaconate; D-ribulose; glycodeoxycholate; 4-nitrophenyl-phosphate; 5-L-gamma-glutamyl; spermine dialdehyde; G00082; G00083; glcnac-alpha-1,4-core 2; eumelanin; core 5; core 7; core 8; 4-hydroxyretinoic acid; albumin; Fatty Acid 9-Cis-Retinol; ceramide-1P pool; Ley Glycolipid; glycogenin G4G7; Glycogen, Structure 4 (Glycogenin-1,6-{2[1,4-Glc], [1,4-Glc]}); Glycogen, Structure 5 (Glycogenin-2[1,4-Glc]); 2-lysolecithin pool; PE-LD pool; TAG-VLDL pool; cholest-5-ene-3beta,7alpha,24(S)-triol; cholest-5-ene-3beta,7alpha,25-triol; cholest-5-ene-3beta,7alpha,27-triol; 4-aminobutanal; 6-[(1S,2R)-1,2-dihydroxy-3-triphosphooxypropyl]-7,8-dihydropterin; dTMP; dTTP; isomaltose; gamma-glutamyl-beta-cyanoalanine; gamma-glutamyl-3-aminopropiononitrile; GM2; prostaglandin H2; prostaglandin I2; dTDP; L-3-cyanoalanine; antichymotrypsin; fibrinogen; haptoglobin; plasminogen; MAM00186s; sulfotaurolithocholate; reverse triiodthyronine; prostaglandin B1; prostaglandin C1; prostaglandin C2; prostaglandin G2; malonyl-CoA; eicosanoyl-CoA; CoA; 3-oxodocosanoyl-CoA; spermine monoaldehyde; spermidine monoaldehyde 2; spermidine dialdehyde; hypothiocyanite; spermidine monoaldehyde 1; maltopentaose; beta-casomorphin; beta-casomorphin (1-6); neocasomorphin; neocasomorphin (1-5); apelin-13; apelin-(1-12); maltoheptaose.

Boundary reactions, extracellular, closed by default: maltononaose; kinetensin; kinetensin 1-7; kinetensin 1-8; neuromedin N; neuromedin N(1-4); kinetensin 1-3; kinetensin 4-8; N-acetyl-seryl-aspartyl-lysyl-proline; N-acetyl-seryl-aspartate; lysyl-proline; UDP-galactose; D-galactosyl-N-acylsphingosine; alloxan; alpha-CEHC-glucuronide; 3-carboxy-alpha-chromanol; Sebacoyl Carnitine; Succinyl Carnitine; D-alanyl-D-alanine; Beta-Glucans; Beta Glucan-Glycocholate Complex; Beta Glucan-Taurocholic Acid Complex; Beta Glucan-Taurodeoxycholic Acid Complex; Glycyl-Glycine; Gums; Guar Gum-Deoxyxholic Acid Complex; Guar Gum-Glycocholate Complex; Guar Gum-Taurocholic Acid Complex; Leucyl-Glycine; Pectin; Pectin-Deoxycholic Acid Complex; Pectin-Glycocholate Complex; Pectin-Taurocholic Acid Complex; Psyllium; Psillium-Glycocholic Acid Complex; Psyllium-Taurocholic Acid Complex; Psyllium-Taurodeoxycholic Acid Complex; S-Sulfo-L-Cysteine; cysteamine; dephospho-CoA; hypotaurine; phosphopantetheine; pantetheine; AICAR; N-carbamoyl-L-aspartate; 3-ureidopropionate; dCMP; UDP-glucuronate; nicotinate ribonucleotide; orotidine-5-phosphate; (6Z,9Z)-octadecadienoylcarnitine; palmitoleoyl-carnitine; 3-Methyl-Thio-Propionate; 21-hydroxypregnenolone; 2-oxoadipate; 3-ureidoisobutyrate; dihydrothymine; 5(S)-HPETE; Acetyl-L-Lysine; Acetyl-Threonine; 2-Hydroxyadipic Acid; 19-Hydroxyandrost-4-Ene-3,17-Dione; N-acetylmethionine; lipoxin B4; N-acetyl-L-asparagine; 5,12,20-TriHETE; (9E)-octadecenoylcarnitine; homocarnosine; 20-COOH-LTB4; 20-OH-LTB4; linoleic-carnitine; inositol-1-phosphate; N-acetyl-L-aspartate; N-(omega)-hydroxyarginine; saccharopine; threonate; 1-Vaccenoyl-Cholesterol, Cholesterol-Ester (18:1, Delta 11); 1-Linoleoyl-Cholesterol, Cholesterol-Ester (18:2, Delta 9, 12); 1-Gamma-Linolenoyl-Cholesterol, Cholesterol-Ester (18:3, Delta 6, 9, 12); Cholesteryl Arachidonate, Cholesterol-Ester (20:4, Delta 5,8,11,14); 1-Timnodnoyl-Cholesterol, Cholesterol-Ester (20:5, Delta 5,8,11,14,17); Cholesteryl Docosahexanoate, Cholesterol-Ester (22:6, Delta 4,7,10,13,16,19); Acetyl Isoleucine (Chemspider Id: 9964364); N-Acetylleucine; Acetylhomoserine; Phenylacetylglycine_phacgly; Glycerol 2-Phosphate; OAA; Phenyllactate; Alanyl-Arginyl-Cysteine; Alanyl-Arginyl-Glycine; Alanyl-Asparaginyl-Leucine; Alanyl-Glycyl-Lysine; Alanyl-Histidyl-Alanine; Alanyl-Lysine-Threonine; Arginyl-Alanyl-Alanine; Arginyl-Alanine-Phenylalanine; Arginyl-Alanyl-Threonine; Arginyl-Arginine; Arginyl-Arginyl-Lysine; Arginyl-Arginyl-Metheonine; Arginyl-Cystinyl-Glycine; Arginyl-Cystinyl-Serine; Arginyl-Glutamyl-Glutamate; Arginyl-Glutamyl-Proline; Arginyl-Glycyl-Glycine; Arginyl-Histidyl-Threonine; Arginyl-Leucyl-Phenylalanine; Arginyl-Lysyl-Aspartate; Arginyl-Phenylalanine-Arginine; Arginyl-Prolyl-Methionine; Arginyl-Prolyl-Threonine; Arginyl-Seryl-Serine; Argtyrval; Arginyl-Valyl-Cysteine; Arginyl-Valyl-Tryptophan; Asparaginyl-Asparaginyl-Arginine; Asparaginyl-Cysteinyl-Cysteine; Asparaginyl-Methionyl-Proline; Asparaginyl-Phenylalanyl-Aspartate; Asparaginyl-Phenylalanyl-Cysteine; Asparaginyl-Tyrosyl-Glycine; Asparaginyl-Tyrosyl-Phenylalanine; Asparaginyl-Tyrosyl-Threonine; Asparaginyl-Alanyl-Arginine; Aspartyl-Asparaginyl-Glutamate; Aspartyl-Glutamate; Aspartyl-Glutamyl-Proline; Aspartyl-Glutamyl-Tryptophan; Aspartyl-Histidyl-Cysteine; Aspartyl-Histidyl-Proline; Aspartyl-Lysyl-Glutamate; Aspartyl-Lysyl-Histidine; Aspartyl-Methionyl-Aspartate; Aspartyl-Prolyl-Lysine; Aspartyl-Valyl-Asparagine; Cystyl-Asparaginyl-Methionine; Cystyl-Aspartyl-Phenylalanine; Cystyl-Cysteine; Cystyl-Glutaminyl-Methionine; Cystyl-Glutamyl-Histidine; Cystyl-Glutamyl-Tryptophan; Cystyl-Leucyl-Threonine; Cystyl-Seryl-Methionine; Cystyl-Tyrosyl-Asparagine; Glutaminyl-Asparaginyl-Glutamine; Glutaminyl-Histidyl-Histidine; Glutaminyl-Histidyl-Lysine; Glutaminyl-Lysyl-Lysine; Glutaminyl-Lysyl-Tryptophan.

Boundary reactions, extracellular, closed by default: Glutaminyl-Prolyl-Glutamate; Glutaminyl-Tryptophanyl-Glutamate; Glutaminyl-Tyrosyl-Leucine; Glutaminyl-Arginyl-Leucine; Glutaminyl-Asparaginyl-Leucine; Glutamyl-Glutamate; Glutamyl-Isoleucyl-Lysine; Glutamyl-Leucine; Glutamyl-Methionine; Glutamyl-Methioninyl-Histidine; Glutamyl-Threonine; Glutamyl-Threonyl-Lysine; Glutamyl-Tryptophanyl-Alanine; Glycyl-Histidyl-Asparagine; Glycyl-Histidyl-Lysine; Glycyl-Lysyl-Cysteine; Glycyl-Lysyl-Phenylalanine; Glycyl-Tyrosyl-Lysine; Glycyl-Valyl-Histidine; Histidyl-Arginyl-Cysteine; Histidyl-Arginyl-Serine; Histidyl-Aspartate; Histidyl-Cystyl-Cysteine; Histidyl-Glutaminyl-Alanine; Histidyl-Glutamate; Histidyl-Glutamyl-Glutamine; Histidyl-Lysyl-Lysine; Histidyl-Histidyl-Lysine; Histidyl-Lysyl-Alanine; Histidyl-Lysyl-Glutamate; Histidyl-Lysyl-Isoleucine; Histidyl-Lysyl-Threonine; Histidyl-Lysyl-Valine; Histidyl-Methionine; Histidyl-Methionyl-Glutamine; Histidyl-Phenylalanyl-Arginine; Histidyl-Prolyl-Lysine; Histidyl-Tryptophanyl-Histidine; Isoleucyl-Arginyl-Isoleucine; Isoleucyl-Asparaginyl-Histidine; Isolecyl-Aspartate; Isolecyl-Glutaminyl-Glutamate; Isolecyl-Glycyl-Arginine; Isolecyl-Prolyl-Lysine; Isolecyl-Seryl-Arginine; Isolecyl-Tryptophanyl-Tyrosine; Leucyl-Alanyl-Arginine; Leucyl-Asparaginyl-Aspartate; Leucyl-Aspartyl-Lysine; Leucyl-Leucyl-Tryptophan; Leucyl-Proline; Leucyl-Prolyl-Arginine; Leucyl-Seryl-Tryptophan; Leucyl-Tryptophan; Leucyl-Tryptophanyl-Arginine; Leucyl-Tyrosyl-Tyrosine; Leucyl-Valine; Lysyl-Arginyl-Leucine; Lysyl-Cysteinyl-Histidine; Lysyl-Glutaminyl-Phenylalanine; Lysyl-Glutamyl-Glutamate; Lysyl-Lysyl-Lysine; Lysyl-Phenylalanyl-Isoleucine; Lysyl-Tryptophanyl-Arginine; Lysyl-Tyrosyl-Isoleucine; Lysyl-Valyl-Phenylalanine; Lysyl-Valyl-Tryptophan; Methionyl-Arginyl-Leucine; Methionyl-Asparaginyl-Tyrosine; Methionyl-Glutaminyl-Tyrosine; Methionyl-Glycyl-Arginine; Methionyl-Histidyl-Lysine; Methionyl-Methionyl-Isoleucine; Methionyl-Phenylalanyl-Arginine; Methionyl-Tryptophanyl-Phenylalanine; Phenylalanyl-Asparaginyl-Methionine; Phenylalanyl-Aspartate; Phenylalanyl-Glutaminyl-Phenylalanine; Phenylalanyl-Leucine; Phenylalanyl-Leucyl-Aspartate; Phenylalanyl-Leucyl-Histidine; Phenylalanyl-Lysyl-Alanine; Phenylalanyl-Lysyl-Proline; Phenylalanyl-Phenylalanine; Phenylalanyl-Phenylalaninyl-Asparagine; Phenylalanyl-Phenylalaninyl-Threonine; Phenylalanyl-Prolyl-Arginine; Phenylalanyl-Seryl-Tryptophan; Phenylalanyl-Threonyl-Lysine; Phenylalanyl-Tryptophanyl-Leucine; Phenylalanyl-Tyrosine; Phenylalanyl-Tyrosinyl-Glutamine; Phenylalanyl-Tyrosinyl-Lysine; Prolyl-Arginyl-Aspartate; Prolyl-Arginyl-Cysteine; Prolyl-Asparaginyl-Cysteine; Prolyl-Cysteine; Prolyl-Glutaminyl-Proline; Prolyl-Glutamatsyl-Lysine; Prolyl-Histidine; Prolyl-Histidyl-Tyrosine; Prolyl-Leucyl-Arginine; Prolyl-Lysyl-Proline; Prolyl-Phenylalanine; Prolyl-Prolyl-Arginine; Prolyl-Prolyl-Proline; Prolyl-Tryptophanyl-Lysine; Prolyl-Tryptophanyl-Threonine; Prolyl-Valyl-Glutamine; Seryl-Arginyl-Alanine; Seryl-Arginyl-Tryptophan; Seryl-Cysteinyl-Arginine; Seryl-Glycyl-Glutamate; Seryl-Lysyl-Histidine; Seryl-Phenylalanyl-Lysine; Seryl-Tryptophanyl-Histidine; Threonyl-Arginyl-Tyrosine; Threonyl-Asparaginyl-Tyrosine; Threonyl-Glutaminyl-Glutamate; Threonyl-Glutaminyl-Tyrosine; Threonyl-Histidinyl-Histidine; Threonyl-Isoleucyl-Arginine; Threonyl-Methionyl-Arginine; Threonyl-Phenylalanyl-Arginine; Threonyl-Seryl-Arginine; Threonyl-Threonyl-Arginine; Threonyl-Tyrosyl-Methionine; Tryptophanyl-Alanyl-Proline; Tryptophanyl-Arginyl-Alanine; Tryptophanyl-Aspartyl-Aspartate; Tryptophanyl-Glutaminyl-Glutamine; Tryptophanyl-Glutamyl-Glycine; Tryptophanyl-Glutamyl-Leucine; Tryptophanyl-Glutamyl-Proline; Tryptophanyl-Glutamyl-Tyrosine; Tryptophanyl-Glycyl-Leucine; Tryptophanyl-Glycyl-Phenylalanine; Tryptophanyl-Glycyl-Valine; Tryptophanyl-Histidyl-Methionine; Tryptophanyl-Isoleucyl-Lysine; Tryptophanyl-Isoleucyl-Tryptophan; Tryptophanyl-Leucyl-Valine; Tryptophanyl-Lysine; Tryptophanyl-Methionyl-Arginine; Tryptophanyl-Methionyl-Valine; Tryptophanyl-Phenylalanine; Tryptophanyl-Prolyl-Glycine; Tryptophanyl-Prolyl-Leucine; Tryptophanyl-Prolyl-Valine; Tryptophanyl-Seryl-Tyrosine.

Boundary reactions, extracellular, closed by default: Tryptophanyl-Threonyl-Glutamate; Tryptophanyl-Threonyl-Isoleucine; Tryptophanyl-Threonyl-Tyrosine; Tryptophanyl-Tyrosyl-Glutamine; Tryptophanyl-Tyrosyl-Tyrosine; Tryptophanyl-Valyl-Aspartate; Tyrosyl-Alanine; Tyrosyl-Alaninyl-Phenylalanine; Tyrosyl-Arginyl-Glutamate; Tyrosyl-Arginyl-Serine; Tyrosyl-Aspartyl-Arginine; Tyrosyl-Cysteinyl-Glycine; Tyrosyl-Cysteinyl-Threonine; Tyrosyl-Glutamate; Tyrosyl-Leucyl-Arginine; Tyrosyl-Phenylalanyl-Tyrosine; Tyrosyl-Threonine; Tyrosyl-Tryptophanyl-Phenylalanine; Tyrosyl-Tyrosine; Tyrosyl-Valyl-Methionine; Valyl-Arginyl-Glycine; Valyl-Histidyl-Asparagine; Valyl-Leucyl-Phenylalanine; Valyl-Lysyl-Tyrosine; Valyl-Phenylalanyl-Arginine; Valyl-Prolyl-Tryptophan; Valyl-Seryl-Arginine; Valyl-Tryptophanyl-Phenylalanine; Valyl-Tryptophanyl-Valine; Valyl-Valine; Tryptophanyl-Glycyl-Aspartate; Hexanoate (N-C6:0); core 4; glcnac-alpha-1,4-core 1; de-Fuc form of PA6 (wo peptide linkage); cis-aconitate; 5beta-cholestane-3alpha,7alpha,26-triol; Glycyl-Phenylalanine; maltohexaose; 2-methylbutyrylglycine; 3-methylcrotonoylglycine; N-Acetyl-Tyrosine; Vanil-Lactate; N-Acetylvanilalanine; 2-Methyl-3-Hydroxy-Butyrate; 3-Methyl-Glutaconate; 3-Methyl-Glutarate; Propionyl-Glycine; Mevalonate-Lactone; Tiglyl Glycine; Glutaconate; 3-Hydroxyisovaleric Acid; 5-Hydroxyhexanoic Acid; 7-Hydroxy-Octanoate; Ethylmalonic Acid; Hexanoyl-Glycine; Methyl-Succinate; Suberyl-Glycine; Trans,Cis,Cis-2,11,14-Eicosatrienoic Acid; isobutyrylglycine; succinate semialdehyde; cholesterol-ester-palm; tryptamine; S-adenosylmethioninamine; apoB100; apoC2; apoC3; 5-S-Cysteinyldopamine; 6,7-dihydroxy-1,2,3,4-tetrahydroisoquinoline; GD2; GD1a; 5-S-cysteinyldopa; Galactosyl Glucosyl Ceramide; GA1; GM1b; GD1b; GT1b; 3-Dehydrochenodeoxychollyc acid; 7oxo-3alpha-hydroxy-5beta-cholan-24-oic acid; 3-Dehydrocholic acid; 3oxo-7alpha,12alpha-Dihydroxy-5beta-cholan-24-oic acid; 3-dehydro-Deoxycholate; 3-dehydro-Lithocholate; Cholic acid-24glucuronide, CA-24G; Cholic acid 3-sulfate; Chenodeoxycholic acid-24glucuronide, CDCA-24G; Chenodeoxycholic acid-3glucuronide, CDCA-3G; Deoxycholic acid-24glucuronide, CDA-24G; Deoxycholic acid-3glucuronide, CDA-3G; Deoxycholic acid 3-sulfate; Glycocholic acid 3-sulfate; Glycochenodeoxycholic acid 3-sulfate; Glycodeoxycholic acid 3-sulfate; Glycoursodeoxycholic acid 3-sulfate; Hyocholic acid-24glucuronide, HCA-24G; Hyocholic acid-6glucuronide, HCA-6G; Hyodeoxycholic acid-24glucuronide, HDCA-24G; Hyodeoxycholic acid-6glucuronide, HDCA-6G; Hyocholic acid; gamma-Muricholate; Lithocholic acid-24glucuronide, CDCA-24G; Lithocholic acid-3glucuronide, CDCA-3G; Lithocholic acid 3-sulfate; Taurocholic acid 3-sulfate; Taurochenodeoxycholic acid 3-sulfate; Taurodeoxycholic acid 3-sulfate; Taurohyocholic acid; N-(3alpha,6alpha,7alpha-Trihydroxy-5beta-cholan-24-oyl)taurine; Tauroursodeoxycholic acid 3-sulfate; 13,31-O-Didesmethyl-tacrolimus; 13-O-desmethyl tacrolimus, 13-DMT or M-I; 13,15-O-didesmethyl tacrolimus; 15,31-O-Didesmethyl-tacrolimus; 15-DMT or M-III, 15-O-desmethyl tacrolimus; 1-hydroxy S-ibuprofen; 1-hydroxy S-ibuprofen-glucuronide; 1'-OH-midazolam-glucuronide; 1'-OH-midazolam; 2-hydroxy-atorvastatin-acid / ortho-hydroxy-atorvastatin acid; 2-hydroxy-atorvastatin-acyl-glucuronide; 2-hydroxy-atorvastatin-lactone / ortho-hydroxy-atorvastatin lactone; 2-hydroxy-R-ibuprofen; 2-hydroxy-S-ibuprofen; 2-hydroxy S-ibuprofen-glucuronide; 31-DMT or M-II, 31-O-desmethyl tacrolimus; 3'-alpha,5'beta-dihydroxy-pravastatin / 3'-alpha5'beta6'beta-trihydroxy pravastatin; 3',5'-dihydrodiol-simvastatin-lactone form; 3-hydroxy R-ibuprofen; 3-hydroxy S-ibuprofen; 3-hydroxy S-ibuprofen-glucuronide; 3''-hydroxy-lovastatin acid form; 3'-hydroxy-simvastatin-acid form; 3-alpha-iso-pravastatin; 3-hydroxy-acetaminophen; 4-beta-OH-gliclazide; 4-hydroxy-atorvastatin-acid / para-hydroxy-atorvastatin acid; 4-OH-midazolam-glucuronide; 4-OH-midazolam; 3-keto-5,6,-dihydroxy-pravastatin; 5,6-epoxy-3-alpha-iso-pravastatin; 5-hydroxy-fluvastatin; 5-hydroxy-fluvastatin-glucuronide; 6-alpha-OH-gliclazide; 6-beta-OH-gliclazide; 6-beta-OH-gliclazide-glucuronide; 6'-beta-carboxy-simvastatin-acid form; 6-epipravastatin; 6'-beta-hydroxy-methyl-simvastatin-acid form; 6'-beta-hydroxy simvastatin acid; 6-hydroxy-fluvastatin; 6-hydroxy-fluvastatin-glucuronide; 7-alpha-OH-gliclazide; 7-beta-OH-gliclazide; 7-beta-OH-gliclazide-glucuronide.

Boundary reactions, extracellular, closed by default: 7-hydroxy-3-alpha-iso-pravastatin; Acetaminophen glucuronide; acetaminophen-glutathione-conjugate; AM1A4N (cyclosporine); AM1Ac (cyclosporine); AM1A (cyclosporine); AM1AL (cyclosporine); AM1c4N9 (cyclosporine); AM1c9 (cyclosporine); AM1c (cyclosporine); AM1c-glucuronide (cyclosporine); AM1 (cyclosporine); AM4N9 (cyclosporine); AM4N (cyclosporine); atorvastatin-acid; R-carboxy ibuprofen; S-carboxy ibuprofen; S-carboxy ibuprofen glucuronide; carboxy-gliclazide; cerivastatin; cerivastatin-M1; cerivastatin-M23; cerivastatin-M24; cyclosporine-sulphate; cysteine-conjugate-acetaminophen; N-desisopropyl-fluvastatin; dehydro-gliclazide; 31-O-Desmethyl,19-Hydroxy,37, 39-Epoxy-tacrolimus; des-isopropyl-dihydro-fluvastatin-tetranor; des-isopropyl-dihydro-fluvastatin-tetranor-glucuronide; glucuronide-conjugate of 3-methoxy-acetaminophen; Gliclazide; glucuronide-thiomethyl-acetaminophen conjugate; ibuprofen acyl glucuronide; Losartan-E3174/ losartan-M6; Losartan; Losartan-N1-glucuronide; Losartan-M1; Losartan-M2; Losartan-M4 (glucuronide derivative); Losartan-M5; Losartan-N2-glucuronide / Losartan-M7; Midazolam-glucuronide; acetaminophen-mercapturate-conjugate/N-acetyl-cysteine-acetaminophen; Methyl-hydroxy-gliclazide; N-desmethyl-rosuvastatin; acid metabolite of nifedipine; lactone form of nifedipine; oxypurinol-1-riboside; oxypurinol-7-riboside; des-isoproylpropionic-acid-fluvastatin; pitavastatin; pitavastatin-lactone; pitavastatin-M3; pravastatin glucuronide; rosuvastatin; rosuvastatin-5S-lactone; sulphate-conjugate-3-methoxy-acetaminophen; simvastatin lactone form; simvastatin dihydroxy acid form; sulphate-conjugate of thiomethyl-acetaminophen; taurine conjugate of S-ibuprofen; threo-isomer of fluvastain; trans-lactone-fluvastatin; Torasemide; Torasemide-M1; Torasemide-M3; Torasemide-M5; triol metabolite of pravastatin; thiomethyl-sulphoxide-acetaminophen-glucuronide; thiomethyl-sulphoxide-acetaminophen-sulphate; 1-alpha,25-dihydroxyvitamin D2; 1,2-diacylglycerol-chylomicron pool; 1-acylglycerol-chylomicron pool; 1,2-diacylglycerol-VLDL pool; 1-acylglycerol-VLDL pool; fatty acid-uptake pool; (11Z,14Z)-eicosadienoic acid; 8,11-eicosadienoic acid; carbonate; 20-hydroxy-arachidonate; 1,2-diacylglycerol-LD-PC pool; N-formyl-L-glutamate; tauro-hyodeoxycholic acid.